Tryptophan metabolism - Yersinia pseudotuberculosis 1
KEGG pathway ypc00380
Organism: Yersinia pseudotuberculosis 1 (Prokaryotes > Bacteria > Enterobacteria > Yersinia)
The steps and any description are KEGG's general ones. This genome's genes are matched to them by orthology.
Class: Metabolism > Amino acid metabolism

Reactions:
* 5-Hydroxy-L-tryptophan => Serotonin. 5-Hydroxy-L-tryptophan <=> Serotonin + CO2 (R02701, EC 4.1.1.28). Catalysed by aromatic-L-amino-acid/L-tryptophan decarboxylase: BZ23_833.
* L-Tryptophan => Tryptamine. L-Tryptophan <=> Tryptamine + CO2 (R00685, EC 4.1.1.105, 4.1.1.28). Catalysed by aromatic-L-amino-acid/L-tryptophan decarboxylase: BZ23_833.
* 3-Hydroxyanthranilate => Cinnavalininate. 2 3-Hydroxyanthranilate + 4 Oxygen <=> Cinnavalininate + 2 Superoxide + 2 Hydrogen peroxide + 2 H+ (R02670, EC 1.11.1.21, 1.11.1.6). Catalysed by catalase: katA (BZ23_846); catalase-peroxidase: katG (BZ23_286).
* 2-Oxoadipate => Glutaryl-CoA. 2-Oxoadipate + CoA + NAD+ <=> Glutaryl-CoA + CO2 + NADH + H+ (R01933, EC 1.2.1.-). Catalysed by dihydrolipoyl dehydrogenase: lpdA (BZ23_192), BZ23_3736; 2-oxoglutarate dehydrogenase E2 component (dihydrolipoamide succinyltransferase): sucB (BZ23_734).
* Crotonoyl-CoA => (S)-3-Hydroxybutanoyl-CoA. (S)-3-Hydroxybutanoyl-CoA <=> Crotonoyl-CoA + H2O (R03026, EC 4.2.1.17). Catalysed by 3-hydroxyacyl-CoA dehydrogenase / enoyl-CoA hydratase / 3-hydroxybutyryl-CoA epimerase: fadJ (BZ23_2216); 3-hydroxyacyl-CoA dehydrogenase / enoyl-CoA hydratase / 3-hydroxybutyryl-CoA epimerase / enoyl-CoA isomerase: fadB (BZ23_3896).
* (S)-3-Hydroxybutanoyl-CoA => Acetoacetyl-CoA. (S)-3-Hydroxybutanoyl-CoA + NAD+ <=> Acetoacetyl-CoA + NADH + H+ (R01975, EC 1.1.1.35). Catalysed by 3-hydroxyacyl-CoA dehydrogenase / enoyl-CoA hydratase / 3-hydroxybutyryl-CoA epimerase: fadJ; 3-hydroxyacyl-CoA dehydrogenase / enoyl-CoA hydratase / 3-hydroxybutyryl-CoA epimerase / enoyl-CoA isomerase: fadB.
* 5-Hydroxykynurenine => 5-Hydroxykynurenamine. 5-Hydroxykynurenamine + CO2 <=> 5-Hydroxykynurenine (R04909, EC 4.1.1.28). Catalysed by aromatic-L-amino-acid/L-tryptophan decarboxylase: BZ23_833.
